One subsystem of EMBL GEMs Klebsiella pneumoniae subsp pneumoniae HS11286, a genome-scale metabolic model of Klebsiella pneumoniae subsp pneumoniae HS11286: 3 reactions and 21 genes.
The model file names no subsystems; reactions are grouped by the subsystem or pathway that their identifiers have in BiGG, VMH, KEGG or MetaCyc, so a group may be only a fragment of its pathway.

1. L-arginine transport via ABC system, EC 3.6.3.21
   ATP [cytosol] + H2O [cytosol] + L-Arginine [extracellular space] => ADP [cytosol] + L-Arginine [cytosol] + H+ [cytosol] + Phosphate [cytosol]
   Genes: (YP_005225702.1 and YP_005227378.1 and YP_005227379.1) or (YP_005224707.1 and YP_005226071.1 and YP_005226072.1 and YP_005226074.1) or (YP_005225704.1 and YP_005228064.1 and YP_005228065.1 and YP_005228068.1)

2. L-lysine transport via ABC system, EC 3.6.3.21
   ATP [cytosol] + H2O [cytosol] + L-Lysine [extracellular space] => ADP [cytosol] + H+ [cytosol] + L-Lysine [cytosol] + Phosphate [cytosol]
   Genes: YP_005225704.1 and YP_005228064.1 and YP_005228065.1 and YP_005228068.1

3. L-threonine transport via ABC system
   ATP [cytosol] + H2O [cytosol] + L-Threonine [extracellular space] => ADP [cytosol] + H+ [cytosol] + Phosphate [cytosol] + L-Threonine [cytosol]
   Genes: (YP_005225337.1 and YP_005225338.1 and YP_005225339.1 and YP_005225340.1 and YP_005225341.1) or (YP_005229269.1 and YP_005229270.1 and YP_005229271.1 and YP_005229272.1 and YP_005229277.1)

Subsystem: ATP-driven transport